A KEGG organism pathway
Organism: Rickettsia sp. 2024-CO-Wats (Prokaryotes > Bacteria > Alphaproteobacteria > Rickettsia)
Derived from the reference map by orthology, which does not show that the pathway is active here.
Only part of this genome's gene assignments is listed here.

Genes:
ffs (ACE5D9_05110): signal recognition particle 4.5S RNA [K01983]
secE (ACE5D9_06355): preprotein translocase subunit SecE [K03073]
secF (ACE5D9_06230): preprotein translocase subunit SecF [K03074]
secG (ACE5D9_06000): preprotein translocase subunit SecG [K03075]
secY (ACE5D9_03355): preprotein translocase subunit SecY [K03076]
lspA (ACE5D9_01105): signal peptidase II [K03101; EC 3.4.23.36]
ftsY (ACE5D9_04405): fused signal recognition particle receptor [K03110]
yajC (ACE5D9_02875): preprotein translocase subunit YajC [K03210]

The pathway described above: Protein export - Rickettsia sp. 2024-CO-Wats
KEGG pathway riz03060
Class: Genetic Information Processing > Folding, sorting and degradation

The protein export is the active transport of proteins from the cytoplasm to the exterior of the cell, or to the periplasmic compartment in Gram-negative bacteria. The sec dependent pathway is the general protein export system that transports newly synthesized proteins into or across the cell membrane. The translocation channel is formed from a conserved trimeric membrane protein complex, called the Sec61/SecY complex. The twin-arginine translocation (Tat) pathway is another protein transport system that transports folded proteins in bacteria, archaea, and chloroplasts. Many Tat systems comprise three functionally different membrane proteins, TatA, TatB, and TatC, but TatA and TatE seem to have overlapping functions, with TatA having by far the more important role.
